Path2Models BMID000000140674: Betalain biosynthesis
Organism: Methanospirillum hungatei JF-1 (strain ATCC 27890 / DSM 864 / NBRC 100397 / JF-1)
1 reaction and 1 gene.
The model assigns no subsystems; reactions are grouped by the KEGG pathway of their KEGG reaction, so a group may be only a fragment of its pathway. Arrows are two-way because the pipeline did not curate directions.

reaction | equation | compartment | EC | gene rule | PMID
3,4-Dihydroxy-L-phenylalanine carboxy-lyase | H(+) + L-dopa zwitterion <-> CO(2) + dopamine | intracellular | 4.1.1.25, 4.1.1.28 | mfnA | -